rosmarinic acid biosynthesis II in Enterobacter hormaechei
Subsystem of Enterobacter-Hormaechei (paromita98/RECONSTRUCTION-OF-GENOME-SCALE-METABOLIC-MODEL), a genome-scale metabolic model of Enterobacter hormaechei. It holds 5 reactions and 9 genes.

- NAD + PLCT <=> H+ + NADH + Phenylpyruvate in the cytosol. Phenyllactate:NAD+ oxidoreductase (EC 1.1.1.110, 1.1.1.222), encoded by NZ_CP035385_1_2204363_2203386.
- NADP + PLCT <=> H+ + NADPH + Phenylpyruvate in the cytosol. Phenyllactate:NADP+ oxidoreductase (EC 1.1.1.110, 1.1.1.222), encoded by NZ_CP035385_1_2204363_2203386.
- 2-Oxoglutarate + L-Dopa <=> L-Glutamate + 3-(3,4-Dihydroxyphenyl)pyruvate in the cytosol. 3,4-Dihydroxy-L-phenylalanine:2-oxoglutarate aminotransferase (EC 2.6.1.49), encoded by NZ_CP035385_1_1187028_1185559 or NZ_CP035385_1_2208877_2210373 or NZ_CP035385_1_2261572_2263008 or NZ_CP035385_1_2487326_2485905 or NZ_CP035385_1_3870163_3868730 or NZ_CP035385_1_4301117_4299681 or NZ_CP035385_1_4646031_4644496 or NZ_CP035385_1_590638_589175.
- NAD + HPL <=> H+ + NADH + p-hydroxyphenylpyruvate in the cytosol. 4-hydroxyphenyllactate:NAD+ oxidoreductase (EC 1.1.1.110, 1.1.1.222), encoded by NZ_CP035385_1_2204363_2203386.
- NADP + HPL <=> H+ + NADPH + p-hydroxyphenylpyruvate in the cytosol. 4-Hydroxyphenyllactate:NADP+ oxidoreductase (EC 1.1.1.110, 1.1.1.222), encoded by NZ_CP035385_1_2204363_2203386.